Transport [c, e] in Saccharomyces cerevisiae S288C
Subsystem of The Consensus Genome-Scale Metabolic Model of Yeast (hongzhonglu/digital_cell_course), a genome-scale metabolic model of Saccharomyces cerevisiae S288C. It holds 212 reactions and 90 genes.

- (R,R)-2,3-butanediol [cytoplasm] ⇌ (R,R)-2,3-butanediol [extracellular]. (R,R)-butanediol transport, no gene assigned. PMID 10938079.
- 2-methylbutyl acetate [cytoplasm] → 2-methylbutyl acetate [extracellular]. 2-methylbutyl transport, no gene assigned. PMID 10653746.
- gamma-aminobutyrate [extracellular] + H+ [extracellular] → gamma-aminobutyrate [cytoplasm] + H+ [cytoplasm]. 4-aminobutyrate transport, encoded by UGA4 or PUT4.
- 5-formyltetrahydrofolic acid [extracellular] ⇌ 5-formyltetrahydrofolic acid [cytoplasm]. 5-formyltetrahydrofolic acid transport, no gene assigned. PMID 8573145.
- ethyl acetate [cytoplasm] → ethyl acetate [extracellular]. acetic ester transport, no gene assigned. PMID 10653746.
- ammonium [extracellular] ⇌ ammonium [cytoplasm]. ammonia transport, encoded by ATO3 or MEP1 or MEP2 or MEP3. PMID 12966084.
- cytosine [extracellular] + H+ [extracellular] → cytosine [cytoplasm] + H+ [cytoplasm]. cytosine transport, encoded by FCY2 or FCY21 or FCY22 or TPN1.
- D-fructose [extracellular] → D-fructose [cytoplasm]. D-fructose transport, encoded by HXT15 or HXT7 or HXT6 or HXT3 or HXT13 or HXT10 or HXT4 or HXT1 or HXT5 or HXT8 or HXT9 or HXT16 or HXT2 or HXT17 or HXT11. equation curated (Issue #332)
- D-galactose [extracellular] + H+ [extracellular] → D-galactose [cytoplasm] + H+ [cytoplasm]. D-galactose transport, encoded by HXT10 or HXT9 or GAL2 or HXT14 or HXT11.
- D-mannose [extracellular] + H+ [extracellular] → D-mannose [cytoplasm] + H+ [cytoplasm]. D-mannose transport, encoded by HXT15 or HXT7 or HXT1 or HXT6 or HXT3 or HXT13 or HXT10 or HXT5 or HXT8 or HXT9 or HXT16 or HXT17 or HXT11.
- episterol [extracellular] ⇌ episterol [cytoplasm]. episterol transport, encoded by PDR11 or AUS1. PMID 12077145.
- ergosterol [extracellular] ⇌ ergosterol [cytoplasm]. ergosterol transport, encoded by PDR11 or AUS1. PMID 12077145.
- ethanolamine [extracellular] ⇌ ethanolamine [cytoplasm]. ethanolamine transport, encoded by HNM1. PMID 15201274.
- fecosterol [extracellular] ⇌ fecosterol [cytoplasm]. fecosterol transport, encoded by PDR11 or AUS1. PMID 12077145.
- folate [extracellular] ⇌ folate [cytoplasm]. folic acid transport, no gene assigned. PMID 15215118.
- D-glucose [extracellular] → D-glucose [cytoplasm]. glucose transport, encoded by HXT15 or MPH2 or HXT7 or HXT6 or HXT3 or STL1 or HXT13 or HXT10 or HXT4 or HXT1 or HXT5 or HXT8 or HXT9 or HXT16 or MPH3 or GAL2 or HXT2 or HXT17 or HXT11 or CIN10. PMID 10618490.
- glycerol [extracellular] + H+ [extracellular] → glycerol [cytoplasm] + H+ [cytoplasm]. glycerol transport, encoded by STL1 or GUP1 or GUP2. PMID 15703210, 21623372.
- H+ [extracellular] + L-glycine [extracellular] ⇌ H+ [cytoplasm] + L-glycine [cytoplasm]. glycine transport, encoded by AGP1 or GAP1 or TAT2 or PUT4 or DIP5. PMID 9573211.
- H+ [extracellular] + myo-inositol [extracellular] → H+ [cytoplasm] + myo-inositol [cytoplasm]. inositol transport, encoded by ITR1 or ITR2.
- iron(2+) [extracellular] → iron(2+) [cytoplasm]. iron (II) transport, encoded by FET4 or FET3. PMID 9115232.
- isoamyl acetate [cytoplasm] → isoamyl acetate [extracellular]. isoamyl acetate transport, no gene assigned. PMID 10653746.
- isobutyl acetate [cytoplasm] → isobutyl acetate [extracellular]. isobutyl acetate transport, no gene assigned. PMID 10653746.
- H+ [extracellular] + L-alanine [extracellular] ⇌ H+ [cytoplasm] + L-alanine [cytoplasm]. L-alanine transport, encoded by AGP1 or GAP1 or PUT4 or DIP5. PMID 7495881, 9489675.
- H+ [extracellular] + L-arginine [extracellular] ⇌ H+ [cytoplasm] + L-arginine [cytoplasm]. L-arganine transport, encoded by CAN1 or GAP1 or ALP1.
- H+ [extracellular] + L-asparagine [extracellular] ⇌ H+ [cytoplasm] + L-asparagine [cytoplasm]. L-asparagine transport, encoded by AGP1 or GNP1 or GAP1 or DIP5. PMID 8660458.
- H+ [extracellular] + L-aspartate [extracellular] ⇌ H+ [cytoplasm] + L-aspartate [cytoplasm]. L-aspartate transport, encoded by AGP3 or GAP1 or DIP5.
- (R)-carnitine [extracellular] ⇌ (R)-carnitine [cytoplasm]. L-carnitine transport, encoded by AGP2.
- H+ [extracellular] + L-cysteine [extracellular] ⇌ H+ [cytoplasm] + L-cysteine [cytoplasm]. L-cystine transport, encoded by BAP2 or TAT1 or AGP1 or BAP3 or GNP1 or GAP1 or TAT2. PMID 9573211.
- H+ [extracellular] + L-glutamate [extracellular] ⇌ H+ [cytoplasm] + L-glutamate [cytoplasm]. L-glutamate transport, encoded by AGP1 or AGP3 or GAP1 or DIP5.
- H+ [extracellular] + L-glutamine [extracellular] ⇌ H+ [cytoplasm] + L-glutamine [cytoplasm]. L-glutamine transport, encoded by AGP1 or GNP1 or GAP1 or DIP5.
- H+ [extracellular] + L-histidine [extracellular] ⇌ H+ [cytoplasm] + L-histidine [cytoplasm]. L-histidine transport, encoded by TAT1 or HIP1 or GAP1.
- H+ [extracellular] + L-isoleucine [extracellular] ⇌ H+ [cytoplasm] + L-isoleucine [cytoplasm]. L-isoleucine transport, encoded by BAP2 or TAT1 or AGP1 or BAP3 or GAP1.
- H+ [extracellular] + L-leucine [extracellular] ⇌ H+ [cytoplasm] + L-leucine [cytoplasm]. L-leucine transport, encoded by BAP2 or TAT1 or AGP1 or BAP3 or GNP1 or GAP1.
- H+ [extracellular] + L-lysine [extracellular] ⇌ H+ [cytoplasm] + L-lysine [cytoplasm]. L-lysine transport, encoded by GAP1 or LYP1.
- H+ [extracellular] + L-methionine [extracellular] ⇌ H+ [cytoplasm] + L-methionine [cytoplasm]. L-methionine transport, encoded by BAP2 or AGP1 or BAP3 or GNP1 or MUP1 or MUP3 or GAP1.
- H+ [extracellular] + L-phenylalanine [extracellular] ⇌ H+ [cytoplasm] + L-phenylalanine [cytoplasm]. L-phenylalanine transport, encoded by BAP2 or AGP1 or BAP3 or GAP1 or TAT2.
- H+ [extracellular] + L-proline [extracellular] ⇌ H+ [cytoplasm] + L-proline [cytoplasm]. L-proline transport, encoded by GAP1 or PUT4.
- H+ [extracellular] + L-serine [extracellular] ⇌ H+ [cytoplasm] + L-serine [cytoplasm]. L-serine transport, encoded by AGP1 or GNP1 or AGP3 or GAP1 or DIP5 or TMS1.
- H+ [extracellular] + L-threonine [extracellular] ⇌ H+ [cytoplasm] + L-threonine [cytoplasm]. L-threonine transport, encoded by AGP1 or GNP1 or GAP1. PMID 9489675.
- H+ [extracellular] + L-tryptophan [extracellular] ⇌ H+ [cytoplasm] + L-tryptophan [cytoplasm]. L-tryptophan transport, encoded by BAP2 or TAT1 or BAP3 or GAP1 or TAT2. PMID 9573211.
- H+ [extracellular] + L-tyrosine [extracellular] ⇌ H+ [cytoplasm] + L-tyrosine [cytoplasm]. L-tyrosine transport, encoded by BAP2 or TAT1 or AGP1 or BAP3 or GAP1 or TAT2.
- H+ [extracellular] + L-valine [extracellular] ⇌ H+ [cytoplasm] + L-valine [cytoplasm]. L-valine transport, encoded by BAP2 or TAT1 or AGP1 or BAP3 or GAP1.
- lanosterol [extracellular] ⇌ lanosterol [cytoplasm]. lanosterol transport, encoded by PDR11 or AUS1. PMID 12077145.
- phenethyl acetate [cytoplasm] → phenethyl acetate [extracellular]. phenethyl acetate transport, no gene assigned. PMID 10653746.
- H+ [extracellular] + phosphate [extracellular] ⇌ H+ [cytoplasm] + phosphate [cytoplasm]. phosphate transport, encoded by PHO89 or PHO87 or PHO90 or PHO84 or PHO91.
- H+ [extracellular] + potassium [extracellular] ⇌ H+ [cytoplasm] + potassium [cytoplasm]. potassium transport, encoded by NHX1 or TRK1. PMID 3043197.
- H+ [cytoplasm] + putrescine [extracellular] ⇌ H+ [extracellular] + putrescine [cytoplasm]. putrescine transport, encoded by TPO1 or TPO4. PMID 9920864.
- H+ [extracellular] + pyridoxine [extracellular] ⇌ H+ [cytoplasm] + pyridoxine [cytoplasm]. pyridoxine symport, encoded by TPN1. PMID 12649274.
- H+ [extracellular] + S-adenosyl-L-methionine [extracellular] → H+ [cytoplasm] + S-adenosyl-L-methionine [cytoplasm]. S-adenosyl-L-methionine transport, encoded by SAM3.
- H+ [extracellular] + sodium [cytoplasm] ⇌ H+ [cytoplasm] + sodium [extracellular]. sodium proton antiporter, encoded by NHX1 or NHA1.
- H+ [cytoplasm] + spermidine [extracellular] ⇌ H+ [extracellular] + spermidine [cytoplasm]. spermidine transport, encoded by AGP2 or DUR3 or GAP1 or TPO1 or TPO4 or SAM3. PMID 17218313, 9920864.
- H+ [cytoplasm] + spermine [extracellular] ⇌ H+ [extracellular] + spermine [cytoplasm]. spermine transport, encoded by TPO2 or TPO1 or TPO4 or TPO3. PMID 9920864.
- sulphate [extracellular] → sulphate [cytoplasm]. sulfate uniport, encoded by SUL1 or SUL2.
- taurine [cytoplasm] ⇌ taurine [extracellular]. taurine transport, no gene assigned. PMID 8293962.
- H2O [extracellular] ⇌ H2O [cytoplasm]. water diffusion, encoded by AQY2 or AQY1. PMID 9765289.
- 2-isopropylmalate [cytoplasm] ⇌ 2-isopropylmalate [extracellular]. 2-isopropylmalate transport, no gene assigned.
- 2-methylbutanol [cytoplasm] ⇌ 2-methylbutanol [extracellular]. 2-methyl-1-butanol transport, no gene assigned.
- 2-methylbutanal [cytoplasm] ⇌ 2-methylbutanal [extracellular]. 2-methylbutanal transport, no gene assigned.
- isobutyraldehyde [cytoplasm] ⇌ isobutyraldehyde [extracellular]. 2-methylpropanal transport, no gene assigned.
- 2-phenylethanol [extracellular] ⇌ 2-phenylethanol [cytoplasm]. 2-phenylethanol transport, no gene assigned.
- (S)-3-methyl-2-oxopentanoate [extracellular] ⇌ (S)-3-methyl-2-oxopentanoate [cytoplasm]. 3-methyl-oxopentanoate trasport, no gene assigned.
- 3-methylbutanal [cytoplasm] ⇌ 3-methylbutanal [extracellular]. 3-methylbutanal transport, no gene assigned. MetaNetX ID curated (PR #220)
- 4-aminobenzoate [cytoplasm] ⇌ 4-aminobenzoate [extracellular]. 4-aminobenzoate transport, no gene assigned.
- 7,8-diaminononanoate [extracellular] ⇌ 7,8-diaminononanoate [cytoplasm]. 7,8-diaminononanoate transport, no gene assigned.
- acetaldehyde [extracellular] ⇌ acetaldehyde [cytoplasm]. acetaldehyde transport, no gene assigned.
- citrate [extracellular] ⇌ citrate [cytoplasm]. citrate transport, no gene assigned.
- CO2 [cytoplasm] ⇌ CO2 [extracellular]. CO2 transport, no gene assigned.
- alpha-D-glucosamine 6-phosphate [extracellular] ⇌ alpha-D-glucosamine 6-phosphate [cytoplasm]. D-glucosamine 6-phosphate uniport, no gene assigned.
- 2'-deoxyadenosine [extracellular] → 2'-deoxyadenosine [cytoplasm]. deoxyadenosine transport, no gene assigned.
- deoxycytidine [extracellular] → deoxycytidine [cytoplasm]. deoxycytidine transport, no gene assigned.
- 2'-deoxyguanosine [extracellular] → 2'-deoxyguanosine [cytoplasm]. deoxyguanosine transport, no gene assigned.
- 2'-deoxyinosine [extracellular] → 2'-deoxyinosine [cytoplasm]. deoxyinosine transport, no gene assigned.
- dTTP [extracellular] ⇌ dTTP [cytoplasm]. dTTP uniport, no gene assigned.
- ethanol [cytoplasm] ⇌ ethanol [extracellular]. ethanol transport, no gene assigned.
- myristate [extracellular] ⇌ myristate [cytoplasm]. myristate (n-C14:0) transport, no gene assigned.
- formate [extracellular] ⇌ formate [cytoplasm]. formate transport, encoded by AQR1.
- fumarate [extracellular] ⇌ fumarate [cytoplasm]. formate transport, no gene assigned.
- glycolaldehyde [extracellular] ⇌ glycolaldehyde [cytoplasm]. glycoaldehyde transport, no gene assigned.
- guanosine [extracellular] → guanosine [cytoplasm]. guanosine transport, no gene assigned.
- H+ [extracellular] → H+ [cytoplasm]. H+ diffusion, no gene assigned.
- hypoxanthine [extracellular] ⇌ hypoxanthine [cytoplasm]. hypoxanthine transport, no gene assigned.
- indol-3-ylacetaldehyde [cytoplasm] ⇌ indol-3-ylacetaldehyde [extracellular]. indole-3-acetaldehyde transport, no gene assigned.
- inosine [extracellular] → inosine [cytoplasm]. inosine transport, no gene assigned.
- isoamylol [cytoplasm] ⇌ isoamylol [extracellular]. isoamyl alcohol transport, no gene assigned.
- isobutanol [cytoplasm] ⇌ isobutanol [extracellular]. isobutyl alcohol transport, no gene assigned.
- L-arabinitol [extracellular] ⇌ L-arabinitol [cytoplasm]. L-arabinitol transport, no gene assigned.
- L-homoserine [extracellular] ⇌ L-homoserine [cytoplasm]. L-homoserine transport, no gene assigned.
- (S)-malate [extracellular] ⇌ (S)-malate [cytoplasm]. L-malate transport, no gene assigned.
- (S)-malate [extracellular] + 2-oxoglutarate [cytoplasm] ⇌ (S)-malate [cytoplasm] + 2-oxoglutarate [extracellular]. alpha-ketoglutarate/malate transporter, no gene assigned.
- 2-oxoglutarate [extracellular] ⇌ 2-oxoglutarate [cytoplasm]. 2-oxoglutarate transport, no gene assigned.
- L-sorbose [extracellular] ⇌ L-sorbose [cytoplasm]. L-sorbose transport, encoded by HXT15 or HXT7 or HXT6 or HXT3 or HXT13 or HXT10 or HXT4 or HXT5 or HXT8 or HXT9 or HXT16 or HXT17 or HXT11.
- NMN [extracellular] → NMN [cytoplasm]. NMN transport, no gene assigned.
- oxygen [extracellular] ⇌ oxygen [cytoplasm]. O2 transport, no gene assigned.
- oxaloacetate [cytoplasm] ⇌ oxaloacetate [extracellular]. oxaloacetate transport, no gene assigned.
- adenosine 3',5'-bismonophosphate [extracellular] ⇌ adenosine 3',5'-bismonophosphate [cytoplasm]. PAP uniport, no gene assigned.
- phenylacetaldehyde [cytoplasm] ⇌ phenylacetaldehyde [extracellular]. phenylacetaldehyde transport, no gene assigned.
- succinate [extracellular] ⇌ succinate [cytoplasm]. succinate transport, no gene assigned.
- thymidine [extracellular] ⇌ thymidine [cytoplasm]. thymidine transport, no gene assigned.
- tryptophol [cytoplasm] ⇌ tryptophol [extracellular]. tryptophol transport, no gene assigned.
- 9H-xanthine [extracellular] ⇌ 9H-xanthine [cytoplasm]. xanthine transport, no gene assigned.
- xanthosine [extracellular] → xanthosine [cytoplasm]. xanthosine transport, no gene assigned.
- 14-demethyllanosterol [extracellular] ⇌ 14-demethyllanosterol [cytoplasm]. 14-demethyllanosterol transport, no gene assigned.
- ergosta-5,7,22,24(28)-tetraen-3beta-ol [extracellular] ⇌ ergosta-5,7,22,24(28)-tetraen-3beta-ol [cytoplasm]. ergosta-5,7,22,24(28)-tetraen-3beta-ol transport, no gene assigned.
- octanoate [extracellular] ⇌ octanoate [cytoplasm]. octanoate (n-C8:0) transport, no gene assigned.
- decanoate [extracellular] ⇌ decanoate [cytoplasm]. decanoate (n-C10:0) transport, no gene assigned.
- ATP [cytoplasm] + H2O [cytoplasm] + sodium [cytoplasm] → ADP [cytoplasm] + H+ [cytoplasm] + phosphate [cytoplasm] + sodium [extracellular]. Sodium transport ATPase 5 (EC 3.6.3.7), encoded by ENA5 or ENA2 or ENA1. added after new annotation (PR #142)
- ATP [cytoplasm] + H2O [cytoplasm] + sterols [extracellular] ⇌ ADP [cytoplasm] + H+ [cytoplasm] + phosphate [cytoplasm] + sterols [cytoplasm]. Broad-range acid phosphatase DET1 (EC 3.1.3.-) (Decreased ergosterol transport protein 1), encoded by DET1 or YOL075C. added after new annotation (PR #142)
- glycerol 2-phosphate(2-) [extracellular] ⇌ glycerol 2-phosphate(2-) [cytoplasm]. glycerol 2-phosphate(2-) transport, no gene assigned. added after the Biolog update (PR #149); bigg:GLYC2Ptex;glycerol 2-phosphate(2-)_P Source | MetaNetX ID curated (PR #220)
- H+ [extracellular] + O-phospho-L-threonine [extracellular] ⇌ H+ [cytoplasm] + O-phospho-L-threonine [cytoplasm]. L-Threonine phosphate transport in via proton symport, no gene assigned. added after the Biolog update (PR #149); seed:rxn11407;O-phospho-L-threonine_P Source
- H+ [extracellular] + guanosine 2'-monophosphate [extracellular] ⇌ H+ [cytoplasm] + guanosine 2'-monophosphate [cytoplasm]. Guanosine transport via proton symport, no gene assigned. added after the Biolog update (PR #149); guanosine 2'-monophosphate_P Source
- H+ [extracellular] + 3'-GMP [extracellular] ⇌ H+ [cytoplasm] + 3'-GMP [cytoplasm]. Guanosine transport via proton symport(for 3'-GMP), no gene assigned. added after the Biolog update (PR #149); 3'-GMP_P Source
- H+ [extracellular] + 2-phosphoglycolate [extracellular] ⇌ H+ [cytoplasm] + 2-phosphoglycolate [cytoplasm]. 2-Phosphoglycolate transport in/out via proton symport, no gene assigned. added after the Biolog update (PR #149); seed:rxn05473;2-phosphoglycolate_P Source
- cysteamine S-phosphate [extracellular] ⇌ cysteamine S-phosphate [cytoplasm]. cysteamine S-phosphate transport via proton symport, no gene assigned. added after the Biolog update (PR #149); cysteamine S-phosphate_P Source
- H+ [extracellular] + 2-aminobutanoate [extracellular] ⇌ H+ [cytoplasm] + 2-aminobutanoate [cytoplasm]. 2-aminobutyrate transport, no gene assigned. added after the Biolog update (PR #149); 2-aminobutanoate_N Source
- H+ [extracellular] + uridine 2'-phosphate [extracellular] ⇌ H+ [cytoplasm] + uridine 2'-phosphate [cytoplasm]. Uridine 2'-phosphate transport in via proton symport, no gene assigned. added after the Biolog update (PR #149); seed:rxn11403;uridine 2'-phosphate_P Source
- H+ [extracellular] + 3'-UMP [extracellular] ⇌ H+ [cytoplasm] + 3'-UMP [cytoplasm]. 3'-UMP transport in via proton symport, no gene assigned. added after the Biolog update (PR #149); seed:rxn05480;3'-UMP_P Source
- H+ [extracellular] + Gly-Met [extracellular] ⇌ H+ [cytoplasm] + Gly-Met [cytoplasm]. Gly-Met transport via proton symport, encoded by DAL5 or PTR2. added after the Biolog update (PR #149); seed:rxn12552;Gly-Met_N Source
- H+ [extracellular] + N-phosphocreatine [extracellular] ⇌ H+ [cytoplasm] + N-phosphocreatine [cytoplasm]. N-phosphocreatine transport, no gene assigned. added after the Biolog update (PR #149); N-phosphocreatine_P Source
- H+ [extracellular] + creatinine [extracellular] ⇌ H+ [cytoplasm] + creatinine [cytoplasm]. creatinine transport, no gene assigned. added after the Biolog update (PR #149); N-phosphocreatine_P Source
- H+ [extracellular] + N(omega)-phospho-L-arginine [extracellular] ⇌ H+ [cytoplasm] + N(omega)-phospho-L-arginine [cytoplasm]. L-arginine phosphate transport in/out via proton symport, no gene assigned. added after the Biolog update (PR #149); seed:rxn05502;N(omega)-phospho-L-arginine_P Source
- H+ [extracellular] + triphosphate [extracellular] ⇌ H+ [cytoplasm] + triphosphate [cytoplasm]. Tripolyphosphate transport in via proton symport, no gene assigned. added after the Biolog update (PR #149); seed:rxn05717;triphosphate_P Source
- H+ [extracellular] + cytidine 2'-phosphate [extracellular] ⇌ H+ [cytoplasm] + cytidine 2'-phosphate [cytoplasm]. Cytidine- 2'- Monophosphate transport in via proton symport, no gene assigned. added after the Biolog update (PR #149); seed:rxn05724;cytidine 2'-phosphate_P Source
- H+ [extracellular] + 2',3'-cyclic UMP [extracellular] ⇌ H+ [cytoplasm] + 2',3'-cyclic UMP [cytoplasm]. 2',3'-Cyclic UMP transport in via proton symport, no gene assigned. added after the Biolog update (PR #149); seed:rxn11402;2',3'-cyclic UMP_P Source
- H+ [extracellular] + 3-sulfino-L-alanine [extracellular] ⇌ H+ [cytoplasm] + 3-sulfino-L-alanine [cytoplasm]. 3-Sulfino-L-alanine transport via proton antiport, no gene assigned. added after the Biolog update (PR #149); seed:rxn12567;3-sulfino-L-alanine_S Source
- 3'-AMP [extracellular] ⇌ 3'-AMP [cytoplasm]. 3AMP transport via diffusion (extracellular to periplasm), no gene assigned. added after the Biolog update (PR #149); seed:rxn07973;3'-AMP_P Source
- H+ [extracellular] + 6-O-alpha-D-glucopyranosyl-D-fructofuranose [extracellular] ⇌ H+ [cytoplasm] + 6-O-alpha-D-glucopyranosyl-D-fructofuranose [cytoplasm]. Palatinose transport in via proton symport, no gene assigned. added after the Biolog update (PR #149); seed:rxn05629;6-O-alpha-D-glucopyranosyl-D-fructofuranose_C Source
- H+ [extracellular] + N-acetyl-L-cysteine [extracellular] ⇌ H+ [cytoplasm] + N-acetyl-L-cysteine [cytoplasm]. Acetylcysteine transport via proton symport, no gene assigned. added after the Biolog update (PR #149); seed:rxn12528;N-acetyl-L-cysteine_S Source
- tetrathionate [extracellular] ⇌ tetrathionate [cytoplasm]. etrathionate transport via diffusion, no gene assigned. added after the Biolog update (PR #149); bigg:TETtex;tetrathionate_S Source
- H+ [extracellular] + 5-dehydro-D-gluconate [extracellular] ⇌ H+ [cytoplasm] + 5-dehydro-D-gluconate [cytoplasm]. 5-Dehydro-D-gluconate transport via proton symport, no gene assigned. added after the Biolog update (PR #149); rhea:28819;5-dehydro-D-gluconate_C Source
- H+ [extracellular] + Ala-Asp [extracellular] ⇌ H+ [cytoplasm] + Ala-Asp [cytoplasm]. ala-L-asp-L transport via proton symport, encoded by DAL5 or PTR2. added after the Biolog update (PR #149); seed:rxn12628;Ala-Asp_N Source
- H+ [extracellular] + 2',3'-cyclic CMP [extracellular] ⇌ H+ [cytoplasm] + 2',3'-cyclic CMP [cytoplasm]. 2',3'-Cyclic CMP transport in via proton symport, no gene assigned. added after the Biolog update (PR #149); seed:rxn11401;2',3'-cyclic CMP_P Source
- methanol [cytoplasm] → methanol [extracellular]. Methanol diffusion, no gene assigned. added after the Biolog update (PR #149); rhea:34871;methyl alpha-D-glucopyranoside_C Source
- H+ [extracellular] + methyl alpha-D-glucopyranoside [extracellular] ⇌ H+ [cytoplasm] + methyl alpha-D-glucopyranoside [cytoplasm]. alpha-Methyl-D-glucoside transport via proton symport, no gene assigned. added after the Biolog update (PR #149); seed:rxn12524;methyl alpha-D-glucopyranoside_C Source | MetaNetX ID curated (PR #220)
- D-tagatose [extracellular] ⇌ D-tagatose [cytoplasm]. D-tagatose uptake via diffusion, encoded by HXT15 or HXT7 or HXT6 or HXT3 or HXT13 or HXT10 or HXT4 or HXT1 or HXT5 or HXT8 or HXT9 or HXT16 or HXT2 or HXT17 or HXT11. added after the Biolog update (PR #149); D-tagatose_C Source
- H+ [extracellular] + Ala-Gln [extracellular] ⇌ H+ [cytoplasm] + Ala-Gln [cytoplasm]. Ala-Gln transport via proton symport, encoded by DAL5 or PTR2. added after the Biolog update (PR #149); seed:rxn12568;Ala-Gln_N Source
- H+ [extracellular] + Ala-Thr [extracellular] ⇌ H+ [cytoplasm] + Ala-Thr [cytoplasm]. Ala-Thr transport via proton symport (extracellular to cytosol), encoded by DAL5 or PTR2. added after the Biolog update (PR #149); Ala-Thr_N Source
- H+ [extracellular] + Gly-Asn [extracellular] ⇌ H+ [cytoplasm] + Gly-Asn [cytoplasm]. Gly-Asn transport via proton symport (extracellular to cytosol), encoded by DAL5 or PTR2. added after the Biolog update (PR #149); Gly-Asn_N Source
- glycerol 1-phosphate [extracellular] ⇌ glycerol 1-phosphate [cytoplasm]. glycerol 1-phosphate transport, no gene assigned. added after the Biolog update (PR #149); glycerol 1-phosphate_P Source
- H+ [extracellular] + O-phosphonatooxy-D-serine(2-) [extracellular] ⇌ H+ [cytoplasm] + O-phosphonatooxy-D-serine(2-) [cytoplasm]. D-O-Phosphoserine transport in/out via proton symport, no gene assigned. added after the Biolog update (PR #149); seed:rxn05639;O-phosphonatooxy-D-serine(2-)_P Source
- H+ [extracellular] + Ala-Glu [extracellular] ⇌ H+ [cytoplasm] + Ala-Glu [cytoplasm]. L-alanyl-L-glutamate transport in via proton symport, encoded by DAL5 or PTR2. added after the Biolog update (PR #149); rhea:35131;Ala-Glu_N Source
- H+ [extracellular] + L-cysteate [extracellular] ⇌ H+ [cytoplasm] + L-cysteate [cytoplasm]. L-Cysteate transport via proton symport, no gene assigned. added after the Biolog update (PR #149); seed:rxn12602;L-cysteate_S Source
- H+ [extracellular] + 2-hydroxyethane-1-sulfonate [extracellular] ⇌ H+ [cytoplasm] + 2-hydroxyethane-1-sulfonate [cytoplasm]. 2-Hydroxyethanesulfonate transport via proton symport, no gene assigned. added after the Biolog update (PR #149); seed:rxn12535;2-hydroxyethane-1-sulfonate_S Source
- H+ [extracellular] + 3-oxalomalate(3-) [extracellular] ⇌ H+ [cytoplasm] + 3-oxalomalate(3-) [cytoplasm]. 3-Oxalomalate transport via proton symport, no gene assigned. added after the Biolog update (PR #149); seed:rxn12545;3-oxalomalate(3-)_C Source
- H+ [extracellular] + Gly-Gln [extracellular] ⇌ H+ [cytoplasm] + Gly-Gln [cytoplasm]. Gly-Gln transport via proton symport, encoded by DAL5 or PTR2. added after the Biolog update (PR #149); seed:rxn12555;Gly-Gln_N Source
- H+ [extracellular] + N(alpha)-acetyl-L-methionine [extracellular] ⇌ H+ [cytoplasm] + N(alpha)-acetyl-L-methionine [cytoplasm]. N-Acetylmethionine transport via proton symport, no gene assigned. added after the Biolog update (PR #149); seed:rxn12570;N(alpha)-acetyl-L-methionine_S Source
- H+ [extracellular] + O(4)-phospho-L-tyrosine [extracellular] ⇌ H+ [cytoplasm] + O(4)-phospho-L-tyrosine [cytoplasm]. Phosphotyrosine transport via proton symport, no gene assigned. added after the Biolog update (PR #149); seed:rxn12580;O(4)-phospho-L-tyrosine_P Source
- H+ [extracellular] + Ala-His [extracellular] ⇌ H+ [cytoplasm] + Ala-His [cytoplasm]. Ala-His transport via proton symport, encoded by DAL5 or PTR2. added after the Biolog update (PR #149); seed:rxn12594;Ala-His_N Source
- thymidine 3'-monophosphate [extracellular] ⇌ thymidine 3'-monophosphate [cytoplasm]. thymidine 3-monophosphate transport, no gene assigned. added after the Biolog update (PR #149); thymidine 3'-monophosphate_P Source
- thymidine 5'-monophosphate [extracellular] ⇌ thymidine 5'-monophosphate [cytoplasm]. thymidine 5-monophosphate transport, no gene assigned. added after the Biolog update (PR #149); thymidine 5'-monophosphate_P Source
- H+ [extracellular] + Gly-Glu [extracellular] ⇌ H+ [cytoplasm] + Gly-Glu [cytoplasm]. Gly-Glu transport via proton symport (extracellular to cytosol), encoded by DAL5 or PTR2. added after the Biolog update (PR #149); Gly-Glu_N Source
- 2',3'-cyclic GMP [extracellular] ⇌ 2',3'-cyclic GMP [cytoplasm]. 23cGMP transport via diffusion (extracellular to periplasm), no gene assigned. added after the Biolog update (PR #149); seed:rxn07927;2',3'-cyclic GMP_P Source
- H+ [extracellular] + 2-phospho-D-glyceric acid [extracellular] ⇌ 2-phospho-D-glyceric acid [cytoplasm] + H+ [cytoplasm]. D-Glycerate 2-phosphate transport in/out via proton symport, no gene assigned. added after the Biolog update (PR #149); seed:rxn05474;2-phospho-D-glyceric acid_P Source
- H+ [extracellular] + 3-phosphonato-D-glycerate(3-) [extracellular] ⇌ 3-phosphonato-D-glycerate(3-) [cytoplasm] + H+ [cytoplasm]. 3-Phospho-D-glycerate transport in/out via proton symport, no gene assigned. added after the Biolog update (PR #149); seed:rxn05479;3-phosphonato-D-glycerate(3-)_P Source
- D-glucose 1-phosphate [extracellular] ⇌ D-glucose 1-phosphate [cytoplasm]. D-glucose 1-phosphate transport via diffusion, no gene assigned. added after the Biolog update (PR #149); seed:rxn08545;D-glucose 1-phosphate_P Source
- carbamoyl phosphate [extracellular] ⇌ carbamoyl phosphate [cytoplasm]. carbamoyl phosphate nuclear transport via diffusion, no gene assigned. added after the Biolog update (PR #149); seed:rxn09823;carbamoyl phosphate_P Source
- H+ [extracellular] + Met-Ala [extracellular] ⇌ H+ [cytoplasm] + Met-Ala [cytoplasm]. Met-Ala transport via proton symport (extracellular to cytosol), encoded by DAL5 or PTR2. added after the Biolog update (PR #149); Met-Ala_N Source
- H+ [extracellular] + 3-phospho-serine [extracellular] ⇌ 3-phospho-serine [cytoplasm] + H+ [cytoplasm]. O-Phospho-L-serine transport in via proton symport, no gene assigned. added after the Biolog update (PR #149); seed:rxn05640;3-phospho-serine_P Source
- H+ [extracellular] + GMP [extracellular] ⇌ GMP [cytoplasm] + H+ [cytoplasm]. GMP transport via proton symport, no gene assigned. added after the Biolog update (PR #149); seed:rxn05471;GMP_P Source
- myo-inositol hexakisphosphate [extracellular] ⇌ myo-inositol hexakisphosphate [cytoplasm]. myo-inositol phosphate transport via diffusion (extracellular to periplasm), no gene assigned. added after the Biolog update (PR #149); seed:rxn08925;myo-inositol hexakisphosphate_P Source
- D-glucose 6-phosphate [extracellular] ⇌ D-glucose 6-phosphate [cytoplasm]. D-glucose 6-phosphate transport, no gene assigned. added after the Biolog update (PR #149); bigg:G6Ptex;D-glucose 6-phosphate_P Source | MetaNetX ID curated (PR #220)
- UMP [extracellular] ⇌ UMP [cytoplasm]. UMP transport, no gene assigned. added after the Biolog update (PR #149); rhea:27926;UMP_P Source
- H+ [extracellular] + phosphoenolpyruvate [extracellular] ⇌ H+ [cytoplasm] + phosphoenolpyruvate [cytoplasm]. Phosphoenolpyruvate transport in via proton symport, no gene assigned. added after the Biolog update (PR #149); seed:rxn05630;phosphoenolpyruvate_P Source
- D-mannose 6-phosphate [extracellular] ⇌ D-mannose 6-phosphate [cytoplasm]. Mannose 6-phosphate transport via diffusion (extracellular to periplasm), no gene assigned. added after the Biolog update (PR #149); seed:rxn08880;D-mannose 6-phosphate_P Source
- H+ [extracellular] + O-phosphoethanolamine [extracellular] ⇌ H+ [cytoplasm] + O-phosphoethanolamine [cytoplasm]. O-Phosphoryl-Ethanolamine transport in via proton symport, encoded by DNF2. added after the Biolog update (PR #149); seed:rxn05716;O-phosphoethanolamine_P Source
- H+ [extracellular] + 6-phospho-D-gluconate [extracellular] ⇌ 6-phospho-D-gluconate [cytoplasm] + H+ [cytoplasm]. 6-Phospho-D-gluconate transport in/out via proton symport, no gene assigned. added after the Biolog update (PR #149); seed:rxn05482;6-phospho-D-gluconate_P Source
- H+ [extracellular] + D-mannose 1-phosphate [extracellular] ⇌ D-mannose 1-phosphate [cytoplasm] + H+ [cytoplasm]. MAN1P transport in/out via proton symport, no gene assigned. added after the Biolog update (PR #149); seed:rxn05609;D-mannose 1-phosphate_P Source
- 2 H+ [extracellular] + diphosphate [extracellular] ⇌ diphosphate [cytoplasm] + 2 H+ [cytoplasm]. Pyrophosphate transport in via proton symport, no gene assigned. added after the Biolog update (PR #149); seed:rxn11395;diphosphate_P Source
- choline phosphate [extracellular] ⇌ choline phosphate [cytoplasm]. Choline phosphate intracellular transport, no gene assigned. added after the Biolog update (PR #149); choline phosphate_P Source
- thiosulfate [extracellular] ⇌ thiosulfate [cytoplasm]. thiosulfate transport, no gene assigned. added after the Biolog update (PR #149); rhea:32807;thiosulfate_S Source
- H+ [extracellular] + AMP [extracellular] ⇌ AMP [cytoplasm] + H+ [cytoplasm]. AMP transport in/out via proton symport, no gene assigned. added after the Biolog update (PR #149); seed:rxn05497;AMP_P Source
- 2',3'-cyclic AMP [extracellular] ⇌ 2',3'-cyclic AMP [cytoplasm]. 23cAMP transport via diffusion (extracellular to periplasm), no gene assigned. added after the Biolog update (PR #149); seed:rxn07925;2',3'-cyclic AMP_P Source
- H+ [extracellular] + adenosine 2'-phosphate [extracellular] ⇌ adenosine 2'-phosphate [cytoplasm] + H+ [cytoplasm]. Adenosine- 2'-Monophosphate transport in via proton symport, no gene assigned. added after the Biolog update (PR #149); seed:rxn05721;CMP_P Source
- H+ [extracellular] + CMP [extracellular] ⇌ CMP [cytoplasm] + H+ [cytoplasm]. CMP transport in/out via proton symport, no gene assigned. added after the Biolog update (PR #149); seed:rxn05525;CMP_P Source
- D-Glucosamine [extracellular] ⇌ D-Glucosamine [cytoplasm]. D-glucosamine transport via diffusion (extracellular to periplasm), no gene assigned. added after the Biolog update (PR #149); seed:rxn08593;D-Glucosamine_C Source
- glycerone [extracellular] ⇌ glycerone [cytoplasm]. Dihydroxyacetone transport via facilitated diffusion, no gene assigned. added after the Biolog update (PR #149); seed:rxn05532;glycerone_C Source
- H+ [extracellular] + Ala-Leu [extracellular] ⇌ H+ [cytoplasm] + Ala-Leu [cytoplasm]. Ala-Leu transport via proton symport (extracellular to cytosol), encoded by DAL5 or PTR2. added after the Biolog update (PR #149); Ala-Leu_N Source
- H+ [extracellular] + Ala-Gly [extracellular] ⇌ H+ [cytoplasm] + Ala-Gly [cytoplasm]. L-alanylglycine transport via proton antiport, encoded by DAL5 or PTR2. added after the Biolog update (PR #149); seed:rxn12625;Ala-Gly_N Source
- N-acetyl-L-glutamate [extracellular] ⇌ N-acetyl-L-glutamate [cytoplasm]. N-acetyl-L-glutamate transport, no gene assigned. added after the Biolog update (PR #149); N-acetyl-L-glutamate_N Source
- H+ [extracellular] + lipoamide [extracellular] ⇌ H+ [cytoplasm] + lipoamide [cytoplasm]. Lipoamide transport via proton symport, no gene assigned. added after the Biolog update (PR #149); seed:rxn12577;lipoamide_S Source
- L-Methionine S-oxide [extracellular] ⇌ L-Methionine S-oxide [cytoplasm]. L-methionine S-oxide transport via diffusion (extracellular), no gene assigned. added after the Biolog update (PR #149); seed:rxn08915;L-Methionine S-oxide_S Source
- H+ [extracellular] + cysteamine [extracellular] ⇌ H+ [cytoplasm] + cysteamine [cytoplasm]. Cysteamine transport via proton antiport, no gene assigned. added after the Biolog update (PR #149); seed:rxn12622;cysteamine S-phosphate_P Source
- H+ [extracellular] + Ca(2+) [extracellular] ⇌ H+ [cytoplasm] + Ca(2+) [cytoplasm]. Ca(2+) transport, encoded by SMF1. added for BiomassUpdate (PR #174)
- chloride [extracellular] ⇌ chloride [cytoplasm]. chloride transport, encoded by BOR1. added for BiomassUpdate (PR #174)
- H+ [extracellular] + Cu2(+) [extracellular] ⇌ H+ [cytoplasm] + Cu2(+) [cytoplasm]. Cu2(+) transport, encoded by SMF1. added for BiomassUpdate (PR #174)
- H+ [extracellular] + Mn(2+) [extracellular] ⇌ H+ [cytoplasm] + Mn(2+) [cytoplasm]. Mn(2+) transport, encoded by ALR1. added for BiomassUpdate (PR #174)
- H+ [extracellular] + Zn(2+) [extracellular] ⇌ H+ [cytoplasm] + Zn(2+) [cytoplasm]. Zn(2+) transport, encoded by ZRT1 or ZRT2. added for BiomassUpdate (PR #174)
- H+ [extracellular] + Mg(2+) [extracellular] ⇌ H+ [cytoplasm] + Mg(2+) [cytoplasm]. Mg(2+) transport, encoded by HIP1 or ALR1. added for BiomassUpdate (PR #174)
- ethyl hexanoate [cytoplasm] ⇌ ethyl hexanoate [extracellular]. ethyl hexanoate transport, no gene assigned. added for FA ester pathways (PR #190)
- ethyl octanoate [cytoplasm] ⇌ ethyl octanoate [extracellular]. ethyl octanoate transport, no gene assigned. added for FA ester pathways (PR #190)
- ethyl butanoate [cytoplasm] ⇌ ethyl butanoate [extracellular]. ethyl butanoate transport, no gene assigned. added for FA ester pathways (PR #190)
- hexyl acetate [cytoplasm] → hexyl acetate [extracellular]. hexyl acetate transport, no gene assigned. added for FA ester pathways (PR #190)
- ethyl decanoate [cytoplasm] → ethyl decanoate [extracellular]. ethyl decanoate transport, no gene assigned. added for FA ester pathways (PR #190)
- propanal [cytoplasm] ⇌ propanal [extracellular]. propanal transport, cytosol, no gene assigned. added for FA ester pathways (PR #190)
- propanol [cytoplasm] ⇌ propanol [extracellular]. 1-propyl alcohol transport, cytosol, no gene assigned. added for FA ester pathways (PR #190)
- methional [cytoplasm] ⇌ methional [extracellular]. methional transport, cytosol, no gene assigned. added for FA ester pathways (PR #190)
- methionol [cytoplasm] ⇌ methionol [extracellular]. methionol transport, cytosol, no gene assigned. added for FA ester pathways (PR #190)
- (4-hydroxyphenyl)acetaldehyde [cytoplasm] ⇌ (4-hydroxyphenyl)acetaldehyde [extracellular]. (4-hydroxyphenyl)acetaldehyde transport, cytosol, no gene assigned. added for FA ester pathways (PR #190)
- tyrosol [cytoplasm] ⇌ tyrosol [extracellular]. tyrosol transport, cytosol, no gene assigned. added for FA ester pathways (PR #190)
- tyrosyl acetate [cytoplasm] → tyrosyl acetate [extracellular]. tyrosyl acetate transport, no gene assigned. added for FA ester pathways (PR #190)
- methionyl acetate [cytoplasm] → methionyl acetate [extracellular]. methionyl acetate transport, no gene assigned. added for FA ester pathways (PR #190)
- propyl acetate [cytoplasm] → propyl acetate [extracellular]. propyl acetate transport, no gene assigned. added for FA ester pathways (PR #190)
- ethyl (2S)-lactate [cytoplasm] ⇌ ethyl (2S)-lactate [extracellular]. ethyl-(2S)-lactate transport, no gene assigned. Volatile esters and polyphosphate curation (PR #337)
- ethyl (2R)-lactate [cytoplasm] ⇌ ethyl (2R)-lactate [extracellular]. ethyl-(2R)-lactate transport, no gene assigned. Volatile esters and polyphosphate curation (PR #337)
- diethyl succinate [cytoplasm] ⇌ diethyl succinate [extracellular]. diethyl-succinate transport, no gene assigned. Volatile esters and polyphosphate curation (PR #337)
- monoethyl succinate [cytoplasm] ⇌ monoethyl succinate [extracellular]. monoethyl-succinate transport, no gene assigned. Volatile esters and polyphosphate curation (PR #337)
- ethyl benzoate [cytoplasm] ⇌ ethyl benzoate [extracellular]. ethyl-benzoate transport, no gene assigned. Volatile esters and polyphosphate curation (PR #337)
- ethyl pyruvate [cytoplasm] ⇌ ethyl pyruvate [extracellular]. ethyl-pyruvate transport, no gene assigned. Volatile esters and polyphosphate curation (PR #337)
- benzyl acetate [cytoplasm] ⇌ benzyl acetate [extracellular]. benzyl-acetate transport, no gene assigned. Volatile esters and polyphosphate curation (PR #337)
- ethyl isobutyrate [cytoplasm] ⇌ ethyl isobutyrate [extracellular]. ethyl-isobutyrate transport, no gene assigned. Volatile esters and polyphosphate curation (PR #337)
- ethyl 2-methylbutyrate [cytoplasm] ⇌ ethyl 2-methylbutyrate [extracellular]. ethyl-2-methylbutyrate transport, no gene assigned. Volatile esters and polyphosphate curation (PR #337)
- choline [extracellular] + H+ [extracellular] → choline [cytoplasm] + H+ [cytoplasm]. choline transport, encoded by HNM1.
- choline [cytoplasm] ⇌ choline [extracellular]. Protein PNS1 (pH nine-sensitive protein 1), encoded by PNS1. added after new annotation (PR #142)

Genes: UGA4, PUT4, ATO3, MEP1, MEP2, MEP3, HNM1, FCY2, FCY21, FCY22, TPN1, HXT15, HXT7, HXT6, HXT3, HXT13, HXT10, HXT4, HXT1, HXT5, HXT8, HXT9, HXT16, HXT2, HXT17, HXT11, GAL2, HXT14, PDR11, AUS1, MPH2, STL1, MPH3, CIN10, GUP1, GUP2, AGP1, GAP1, TAT2, DIP5, ITR1, ITR2, FET4, FET3, CAN1, ALP1, GNP1, AGP3, AGP2, BAP2, TAT1, BAP3, HIP1, LYP1, MUP1, MUP3, TMS1, PHO89, PHO87, PHO90, PHO84, PHO91, NHX1, TRK1, TPO1, TPO4, SAM3, NHA1, DUR3, TPO2, TPO3, SUL1, SUL2, AQY2, AQY1, AQR1, ENA5, ENA2, ENA1, DET1, YOL075C, PNS1, DAL5, PTR2, DNF2, SMF1, BOR1, ALR1, ZRT1, ZRT2